Valine, leucine and isoleucine degradation in Faucicola osloensis
Subsystem of KBase model GCF_001553955.1, a genome-scale metabolic model of Faucicola osloensis. It holds 12 reactions and 20 genes.
The model file names no subsystems; reactions are grouped by the subsystem or pathway that their identifiers have in BiGG, VMH, KEGG or MetaCyc, so a group may be only a fragment of its pathway.

reaction | equation | compartment | EC | gene rule | PMID
rxn02933_c0: (2S,3S)-3-hydroxy-2-methylbutanoyl-CoA:NAD+ oxidoreductase | NAD + 2-methyl-3-hydroxy-butyryl-CoA ⇌ NADH + H+ + 2-Methylacetoacetyl-CoA | cytosol | 1.1.1.178, 1.1.1.35 | AXE82_RS04700 and AXE82_RS09425 and AXE82_RS04785 and fadB | -
rxn00676_c0: acetyl-CoA:propanoyl-CoA 2-C-acetyltransferase | Acetyl-CoA + Propionyl-CoA ⇌ CoA + 2-Methylacetoacetyl-CoA | cytosol | 2.3.1.16, 2.3.1.9 | AXE82_RS04780 and AXE82_RS02005 and AXE82_RS04445 and fadA | -
rxn01504_c0: (S)-3-Hydroxy-3-methylglutaryl-CoA hydro-lyase (trans-3-methylglutaconyl-CoA-forming) | HMG-CoA ⇌ H2O + 3-Methylglutaconyl-CoA | cytosol | 4.2.1.18 | AXE82_RS07685 | -
rxn02889_c0: 3-Methylcrotonoyl-CoA:carbon-dioxide ligase (ADP-forming) | ATP + H2CO3 + Dimethylacryloyl-CoA ⇌ ADP + Phosphate + H+ + 3-Methylglutaconyl-CoA | cytosol | 6.4.1.4 | AXE82_RS07680 or AXE82_RS07690 | -
rxn01575_c0: L-Isoleucine:2-oxoglutarate aminotransferase | 2-Oxoglutarate + L-Isoleucine ⇌ L-Glutamate + 3MOP | cytosol | 2.6.1.42 | AXE82_RS00310 | -
rxn00903_c0: L-Valine:2-oxoglutarate aminotransferase | 2-Oxoglutarate + L-Valine ⇌ L-Glutamate + 3-Methyl-2-oxobutanoate | cytosol | 2.6.1.42, 2.6.1.6 | AXE82_RS00310 | -
rxn00806_c0: L-Leucine:2-oxoglutarate aminotransferase | 2-Oxoglutarate + L-Leucine ⇌ L-Glutamate + 4MOP | cytosol | 2.6.1.42, 2.6.1.6, 2.6.1.67 | AXE82_RS00310 | -
rxn02949_c0: (S)-3-Hydroxyisobutyryl-CoA hydro-lyase | H2O + Methacrylyl-CoA ⇌ (S)-3-Hydroxyisobutyryl-CoA | cytosol | 4.2.1.17 | AXE82_RS00505 or (AXE82_RS06435 and fadB and AXE82_RS07300 and AXE82_RS04820 and AXE82_RS07630) | -
rxn03433_c0: (S)-3-Hydroxyisobutyryl-CoA hydrolase | H2O + (S)-3-Hydroxyisobutyryl-CoA → CoA + H+ + 3-Hydroxyisobutyrate | cytosol | 3.1.2.4 | AXE82_RS00515 | -
rxn02934_c0: (2S,3S)-3-Hydroxy-2-methylbutanoyl-CoA hydro-liase | 2-methyl-3-hydroxy-butyryl-CoA ⇌ H2O + Tiglyl-CoA | cytosol | 4.2.1.17 | (AXE82_RS06435 and fadB and AXE82_RS07300 and AXE82_RS04820 and AXE82_RS07630) or AXE82_RS04785 | -
rxn02270_c0: Branched-chain acyl-CoA dehydrogenase | FADH2 + Tiglyl-CoA → FAD + H+ + 2-Methylbutyryl-CoA | cytosol | 1.3.99.12 | AXE82_RS00500 | -
rxn02866_c0: 3-Methylbutanoyl-CoA:(acceptor) 2,3-oxidoreductase | FADH2 + Dimethylacryloyl-CoA → FAD + H+ + Isovaleryl-CoA | cytosol | 1.3.8.4, 1.3.99.10, 1.3.99.3 | AXE82_RS07670 | -